One subsystem of blankName (saracardoso/Metabolic_Models), a genome-scale metabolic model of Homo sapiens: 4034 reactions and 586 genes (part 20 of 20).

3899. Transport of 1-Pentadecanoylglycerophosphocholine, Sn1-Lpc (15:0), Vescicular
   1-Pentadecanoylglycerophosphocholine, Sn1-Lpc (15:0) [extracellular] → 1-Pentadecanoylglycerophosphocholine, Sn1-Lpc (15:0) [cytosol]
   Evidence: PMID 10856719 Closed in the default model.

3900. Transport of 1-Octadeca-Trienoylglycerophosphocholine, Sn1-Lpc (18:3, Delta 9, 12, 15), EC 3.6.3.44, 3.6.3.1
   ATP [cytosol] + H2O [cytosol] + 1-Octadeca-Trienoylglycerophosphocholine, Sn1-Lpc (18:3, Delta 9, 12, 15) [cytosol] → ADP [cytosol] + H+ [cytosol] + Pi [cytosol] + 1-Octadeca-Trienoylglycerophosphocholine, Sn1-Lpc (18:3, Delta 9, 12, 15) [extracellular]
   Genes: ABCB4 or ATP8B1 or ATP8B2 or ABCA1 or ATP10A
   Evidence: PMID 9070263, 11355874, 25947375 Closed in the default model.

3901. Transport of 1-Octadeca-Trienoylglycerophosphocholine, Sn1-Lpc (18:3, Delta 9, 12, 15), Vescicular
   1-Octadeca-Trienoylglycerophosphocholine, Sn1-Lpc (18:3, Delta 9, 12, 15) [extracellular] → 1-Octadeca-Trienoylglycerophosphocholine, Sn1-Lpc (18:3, Delta 9, 12, 15) [cytosol]
   Evidence: PMID 10856719 Closed in the default model.

3902. Transport of 1-Octadeca-Trienoylglycerophosphocholine, Sn1-Lpc (18:3, Delta 6, 9, 12), EC 3.6.3.44, 3.6.3.1
   ATP [cytosol] + H2O [cytosol] + 1-Octadeca-Trienoylglycerophosphocholine, Sn1-Lpc (18:3, Delta 6, 9, 12) [cytosol] → ADP [cytosol] + H+ [cytosol] + Pi [cytosol] + 1-Octadeca-Trienoylglycerophosphocholine, Sn1-Lpc (18:3, Delta 6, 9, 12) [extracellular]
   Genes: ABCB4 or ATP8B1 or ATP8B2 or ABCA1 or ATP10A
   Evidence: PMID 9070263, 11355874, 25947375 Closed in the default model.

3903. Transport of 1-Octadeca-Trienoylglycerophosphocholine, Sn1-Lpc (18:3, Delta 6, 9, 12), Vescicular
   1-Octadeca-Trienoylglycerophosphocholine, Sn1-Lpc (18:3, Delta 6, 9, 12) [extracellular] → 1-Octadeca-Trienoylglycerophosphocholine, Sn1-Lpc (18:3, Delta 6, 9, 12) [cytosol]
   Evidence: PMID 10856719 Closed in the default model.

3904. Transport of 1-NoNADecanoylglycerophosphocholine, Sn1-Lpc (19:0), EC 3.6.3.44, 3.6.3.1
   ATP [cytosol] + H2O [cytosol] + 1-Nonadecanoylglycerophosphocholine, Sn1-Lpc (19:0) [cytosol] → ADP [cytosol] + H+ [cytosol] + Pi [cytosol] + 1-Nonadecanoylglycerophosphocholine, Sn1-Lpc (19:0) [extracellular]
   Genes: ABCB4 or ATP8B1 or ATP8B2 or ABCA1 or ATP10A
   Evidence: PMID 9070263, 11355874, 25947375 Closed in the default model.

3905. Transport of 1-NoNADecanoylglycerophosphocholine, Sn1-Lpc (19:0), Vescicular, EC 3.6.3.44, 3.6.3.1
   1-Nonadecanoylglycerophosphocholine, Sn1-Lpc (19:0) [extracellular] → 1-Nonadecanoylglycerophosphocholine, Sn1-Lpc (19:0) [cytosol]
   Evidence: PMID 10856719 Closed in the default model.

3906. Transport of 1-Eicosenoylglycerophosphocholine (Delta 11) , Sn1-Lpc (20:1), EC 3.6.3.44, 3.6.3.1
   ATP [cytosol] + H2O [cytosol] + 1-Eicosenoylglycerophosphocholine (Delta 11) ,Sn1-Lpc (20:1) [cytosol] → ADP [cytosol] + H+ [cytosol] + Pi [cytosol] + 1-Eicosenoylglycerophosphocholine (Delta 11) ,Sn1-Lpc (20:1) [extracellular]
   Genes: ABCB4 or ATP8B1 or ATP8B2 or ABCA1 or ATP10A
   Evidence: PMID 9070263, 11355874, 25947375 Closed in the default model.

3907. Transport of 1-Eicosenoylglycerophosphocholine (Delta 11) , Sn1-Lpc (20:1), Vescicular, EC 3.6.3.44, 3.6.3.1
   1-Eicosenoylglycerophosphocholine (Delta 11) ,Sn1-Lpc (20:1) [extracellular] → 1-Eicosenoylglycerophosphocholine (Delta 11) ,Sn1-Lpc (20:1) [cytosol]
   Evidence: PMID 10856719 Closed in the default model.

3908. Transport of 1-Dihomo-Linolenoylglycerophosphocholine (20:3, Delta 8, 11, 14), Lysopc A C20:3, EC 3.6.3.44, 3.6.3.1
   ATP [cytosol] + H2O [cytosol] + 1-Dihomo-Linolenoylglycerophosphocholine (20:3, Delta 8, 11, 14), Lysopc A C20:3 [cytosol] → ADP [cytosol] + H+ [cytosol] + Pi [cytosol] + 1-Dihomo-Linolenoylglycerophosphocholine (20:3, Delta 8, 11, 14), Lysopc A C20:3 [extracellular]
   Genes: ABCB4 or ATP8B1 or ATP8B2 or ABCA1 or ATP10A
   Evidence: PMID 9070263, 11355874, 25947375 Closed in the default model.

3909. Transport of 1-Dihomo-Linolenoylglycerophosphocholine (20:3, Delta 8, 11, 14), Lysopc A C20:3, Vescicular, EC 3.6.3.44, 3.6.3.1
   1-Dihomo-Linolenoylglycerophosphocholine (20:3, Delta 8, 11, 14), Lysopc A C20:3 [extracellular] → 1-Dihomo-Linolenoylglycerophosphocholine (20:3, Delta 8, 11, 14), Lysopc A C20:3 [cytosol]
   Evidence: PMID 10856719 Closed in the default model.

3910. Transport of 1-Eicosatetraenoylglycerophosphocholine (Delta 8, 11, 14, 17), Sn1-Lpc (20:4), EC 3.6.3.44, 3.6.3.1
   ATP [cytosol] + H2O [cytosol] + 1-Eicosatetraenoylglycerophosphocholine (Delta 8, 11, 14, 17), Sn1-Lpc (20:4) [cytosol] → ADP [cytosol] + H+ [cytosol] + Pi [cytosol] + 1-Eicosatetraenoylglycerophosphocholine (Delta 8, 11, 14, 17), Sn1-Lpc (20:4) [extracellular]
   Genes: ABCB4 or ATP8B1 or ATP8B2 or ABCA1 or ATP10A
   Evidence: PMID 9070263, 11355874, 25947375 Closed in the default model.

3911. Transport of 1-Eicosatetraenoylglycerophosphocholine (Delta 8, 11, 14, 17), Sn1-Lpc (20:4), Vescicular, EC 3.6.3.44, 3.6.3.1
   1-Eicosatetraenoylglycerophosphocholine (Delta 8, 11, 14, 17), Sn1-Lpc (20:4) [extracellular] → 1-Eicosatetraenoylglycerophosphocholine (Delta 8, 11, 14, 17), Sn1-Lpc (20:4) [cytosol]
   Evidence: PMID 10856719 Closed in the default model.

3912. Transport of 1-Eicosapentenoylglycerophosphocholine (Delta 5, 8, 11, 14, 17), Sn1-Lpc (20:5), EC 3.6.3.44, 3.6.3.1
   ATP [cytosol] + H2O [cytosol] + 1-Eicosapentenoylglycerophosphocholine (Delta 5, 8, 11, 14, 17), Sn1-Lpc (20:5) [cytosol] → ADP [cytosol] + H+ [cytosol] + Pi [cytosol] + 1-Eicosapentenoylglycerophosphocholine (Delta 5, 8, 11, 14, 17), Sn1-Lpc (20:5) [extracellular]
   Genes: ABCB4 or ATP8B1 or ATP8B2 or ABCA1 or ATP10A
   Evidence: PMID 9070263, 11355874, 25947375 Closed in the default model.

3913. Transport of 1-Eicosapentenoylglycerophosphocholine (Delta 5, 8, 11, 14, 17), Sn1-Lpc (20:5), Vescicular, EC 3.6.3.44, 3.6.3.1
   1-Eicosapentenoylglycerophosphocholine (Delta 5, 8, 11, 14, 17), Sn1-Lpc (20:5) [extracellular] → 1-Eicosapentenoylglycerophosphocholine (Delta 5, 8, 11, 14, 17), Sn1-Lpc (20:5) [cytosol]
   Evidence: PMID 10856719 Closed in the default model.

3914. Transport of 1-Docosatetraenoylglycerophosphocholine (Delta 7, 10, 13, 16), Sn1-Lpc (22:4), EC 3.6.3.44, 3.6.3.1
   ATP [cytosol] + H2O [cytosol] + 1-Docosatetraenoylglycerophosphocholine (Delta 7, 10, 13, 16), Sn1-Lpc (22:4) [cytosol] → ADP [cytosol] + H+ [cytosol] + Pi [cytosol] + 1-Docosatetraenoylglycerophosphocholine (Delta 7, 10, 13, 16), Sn1-Lpc (22:4) [extracellular]
   Genes: ABCB4 or ATP8B1 or ATP8B2 or ABCA1 or ATP10A
   Evidence: PMID 9070263, 11355874, 25947375 Closed in the default model.

3915. Transport of 1-Docosatetraenoylglycerophosphocholine (Delta 7, 10, 13, 16), Sn1-Lpc (22:4), Vescicular, EC 3.6.3.44, 3.6.3.1
   1-Docosatetraenoylglycerophosphocholine (Delta 7, 10, 13, 16), Sn1-Lpc (22:4) [extracellular] → 1-Docosatetraenoylglycerophosphocholine (Delta 7, 10, 13, 16), Sn1-Lpc (22:4) [cytosol]
   Evidence: PMID 10856719 Closed in the default model.

3916. Transport of 1-Docosapentenoylglycerophosphocholine (Delta 7, 10, 13, 16, 19), Sn1-Lpc (22:5)-W3, EC 3.6.3.44, 3.6.3.1
   ATP [cytosol] + H2O [cytosol] + 1-Docosapentenoylglycerophosphocholine (Delta 7, 10, 13, 16, 19), Sn1-Lpc (22:5)-W3 [cytosol] → ADP [cytosol] + H+ [cytosol] + Pi [cytosol] + 1-Docosapentenoylglycerophosphocholine (Delta 7, 10, 13, 16, 19), Sn1-Lpc (22:5)-W3 [extracellular]
   Genes: ABCB4 or ATP8B1 or ATP8B2 or ABCA1 or ATP10A
   Evidence: PMID 9070263, 11355874, 25947375 Closed in the default model.

3917. Transport of 1-Docosapentenoylglycerophosphocholine (Delta 7, 10, 13, 16, 19), Sn1-Lpc (22:5)-W3, Vescicular, EC 3.6.3.44, 3.6.3.1
   1-Docosapentenoylglycerophosphocholine (Delta 7, 10, 13, 16, 19), Sn1-Lpc (22:5)-W3 [extracellular] → 1-Docosapentenoylglycerophosphocholine (Delta 7, 10, 13, 16, 19), Sn1-Lpc (22:5)-W3 [cytosol]
   Evidence: PMID 10856719 Closed in the default model.

3918. Transport of 1-Docosapentenoylglycerophosphocholine (Delta 4, 7, 10, 13, 16), Sn1-Lpc (22:5)-W6, EC 3.6.3.44, 3.6.3.1
   ATP [cytosol] + H2O [cytosol] + 1-Docosapentenoylglycerophosphocholine (Delta 4, 7, 10, 13, 16), Sn1-Lpc (22:5)-W6 [cytosol] → ADP [cytosol] + H+ [cytosol] + Pi [cytosol] + 1-Docosapentenoylglycerophosphocholine (Delta 4, 7, 10, 13, 16), Sn1-Lpc (22:5)-W6 [extracellular]
   Genes: ABCB4 or ATP8B1 or ATP8B2 or ABCA1 or ATP10A
   Evidence: PMID 9070263, 11355874, 25947375 Closed in the default model.

3919. Transport of 1-Docosapentenoylglycerophosphocholine (Delta 4, 7, 10, 13, 16), Sn1-Lpc (22:5)-W6, Vescicular, EC 3.6.3.44, 3.6.3.1
   1-Docosapentenoylglycerophosphocholine (Delta 4, 7, 10, 13, 16), Sn1-Lpc (22:5)-W6 [extracellular] → 1-Docosapentenoylglycerophosphocholine (Delta 4, 7, 10, 13, 16), Sn1-Lpc (22:5)-W6 [cytosol]
   Evidence: PMID 10856719 Closed in the default model.

3920. Transport of 1-Lignocericylglycerophosphocholine (24:0), Lysopc A C24, EC 3.6.3.44, 3.6.3.1
   ATP [cytosol] + H2O [cytosol] + 1-Lignocericylglycerophosphocholine (24:0), Lysopc A C24 [cytosol] → ADP [cytosol] + H+ [cytosol] + Pi [cytosol] + 1-Lignocericylglycerophosphocholine (24:0), Lysopc A C24 [extracellular]
   Genes: ABCB4 or ATP8B1 or ATP8B2 or ABCA1 or ATP10A
   Evidence: PMID 9070263, 11355874, 25947375 Closed in the default model.

3921. Transport of 1-Lignocericylglycerophosphocholine (24:0), Lysopc A C24, Vescicular, EC 3.6.3.44, 3.6.3.1
   1-Lignocericylglycerophosphocholine (24:0), Lysopc A C24 [extracellular] → 1-Lignocericylglycerophosphocholine (24:0), Lysopc A C24 [cytosol]
   Evidence: PMID 10856719 Closed in the default model.

3922. Transport of 1-Oleoylglycerophosphocholine (Delta 9), EC 3.6.3.44, 3.6.3.1
   ATP [cytosol] + H2O [cytosol] + 1-Oleoylglycerophosphocholine (Delta 9) [cytosol] → ADP [cytosol] + H+ [cytosol] + Pi [cytosol] + 1-Oleoylglycerophosphocholine (Delta 9) [extracellular]
   Genes: ABCB4 or ATP8B1 or ATP8B2 or ABCA1 or ATP10A
   Evidence: PMID 9070263, 11355874, 25947375 Closed in the default model.

3923. Transport of 1-Oleoylglycerophosphocholine (Delta 9), Vescicular, EC 3.6.3.44, 3.6.3.1
   1-Oleoylglycerophosphocholine (Delta 9) [extracellular] → 1-Oleoylglycerophosphocholine (Delta 9) [cytosol]
   Evidence: PMID 10856719 Closed in the default model.

3924. Transport of 1-Palmitoleoylglycerophosphocholine (Delta 9), EC 3.6.3.44, 3.6.3.1
   ATP [cytosol] + H2O [cytosol] + 1-Palmitoleoylglycerophosphocholine (Delta 9) [cytosol] → ADP [cytosol] + H+ [cytosol] + Pi [cytosol] + 1-Palmitoleoylglycerophosphocholine (Delta 9) [extracellular]
   Genes: ABCB4 or ATP8B1 or ATP8B2 or ABCA1 or ATP10A
   Evidence: PMID 9070263, 11355874, 25947375 Closed in the default model.

3925. Transport of 1-Palmitoleoylglycerophosphocholine (Delta 9), Vescicular, EC 3.6.3.44, 3.6.3.1
   1-Palmitoleoylglycerophosphocholine (Delta 9) [extracellular] → 1-Palmitoleoylglycerophosphocholine (Delta 9) [cytosol]
   Evidence: PMID 10856719 Closed in the default model.

3926. Transport of 1-Stearoylglycerophosphocholine, EC 3.6.3.44, 3.6.3.1
   ATP [cytosol] + H2O [cytosol] + 1-Stearoylglycerophosphocholine [cytosol] → ADP [cytosol] + H+ [cytosol] + Pi [cytosol] + 1-Stearoylglycerophosphocholine [extracellular]
   Genes: ABCB4 or ATP8B1 or ATP8B2 or ABCA1 or ATP10A
   Evidence: PMID 9070263, 11355874, 25947375 Closed in the default model.

3927. Transport of 1-Stearoylglycerophosphocholine, Vescicular, EC 3.6.3.44, 3.6.3.1
   1-Stearoylglycerophosphocholine [extracellular] → 1-Stearoylglycerophosphocholine [cytosol]
   Evidence: PMID 10856719 Closed in the default model.

3928. Transport of 1-Didecanoylglycerophosphoethanolamine (C12:0 Pe), EC 3.6.3.1
   ATP [cytosol] + H2O [cytosol] + 1-Didecanoylglycerophosphoethanolamine (C12:0 Pe) [cytosol] → ADP [cytosol] + H+ [cytosol] + Pi [cytosol] + 1-Didecanoylglycerophosphoethanolamine (C12:0 Pe) [extracellular]
   Genes: ATP11A or ATP11C
   Evidence: PMID 25947375

3929. Transport of 1-Didecanoylglycerophosphoethanolamine (C12:0 Pe), Vescicular, EC 3.6.3.44, 3.6.3.1
   1-Didecanoylglycerophosphoethanolamine (C12:0 Pe) [extracellular] → 1-Didecanoylglycerophosphoethanolamine (C12:0 Pe) [cytosol]
   Evidence: PMID 10856719

3930. Transport of 1-Tridecanoylglycerophosphoethanolamine (C13:0 Pe), EC 3.6.3.1
   ATP [cytosol] + H2O [cytosol] + 1-Tridecanoylglycerophosphoethanolamine (C13:0 Pe) [cytosol] → ADP [cytosol] + H+ [cytosol] + Pi [cytosol] + 1-Tridecanoylglycerophosphoethanolamine (C13:0 Pe) [extracellular]
   Genes: ATP11A or ATP11C
   Evidence: PMID 25947375

3931. Transport of 1-Tridecanoylglycerophosphoethanolamine (C13:0 Pe), Vescicular, EC 3.6.3.44, 3.6.3.1
   1-Tridecanoylglycerophosphoethanolamine (C13:0 Pe) [extracellular] → 1-Tridecanoylglycerophosphoethanolamine (C13:0 Pe) [cytosol]
   Evidence: PMID 10856719

3932. Transport of 1-Myristoylglycerophosphoethanolamine (C14:0 Pe), EC 3.6.3.1
   ATP [cytosol] + H2O [cytosol] + 1-Myristoylglycerophosphoethanolamine (C14:0 Pe) [cytosol] → ADP [cytosol] + H+ [cytosol] + Pi [cytosol] + 1-Myristoylglycerophosphoethanolamine (C14:0 Pe) [extracellular]
   Genes: ATP11A or ATP11C
   Evidence: PMID 25947375

3933. Transport of 1-Myristoylglycerophosphoethanolamine (C14:0 Pe), Vescicular, EC 3.6.3.44, 3.6.3.1
   1-Myristoylglycerophosphoethanolamine (C14:0 Pe) [extracellular] → 1-Myristoylglycerophosphoethanolamine (C14:0 Pe) [cytosol]
   Evidence: PMID 10856719

3934. Transport of 1-Pentadecanoylglycerophosphoethanolamine (C15:0 Pe), EC 3.6.3.1
   ATP [cytosol] + H2O [cytosol] + 1-Pentadecanoylglycerophosphoethanolamine (C15:0 Pe) [cytosol] → ADP [cytosol] + H+ [cytosol] + Pi [cytosol] + 1-Pentadecanoylglycerophosphoethanolamine (C15:0 Pe) [extracellular]
   Genes: ATP11A or ATP11C
   Evidence: PMID 25947375

3935. Transport of 1-Pentadecanoylglycerophosphoethanolamine (C15:0 Pe), Vescicular, EC 3.6.3.44, 3.6.3.1
   1-Pentadecanoylglycerophosphoethanolamine (C15:0 Pe) [extracellular] → 1-Pentadecanoylglycerophosphoethanolamine (C15:0 Pe) [cytosol]
   Evidence: PMID 10856719

3936. Transport of 1-Hexadecenoylglycerophosphoethanolamine (C16:1 Pe, Delta 9), EC 3.6.3.1
   ATP [cytosol] + H2O [cytosol] + 1-Hexadecenoylglycerophosphoethanolamine (C16:1 Pe, Delta 9) [cytosol] → ADP [cytosol] + H+ [cytosol] + Pi [cytosol] + 1-Hexadecenoylglycerophosphoethanolamine (C16:1 Pe, Delta 9) [extracellular]
   Genes: ATP11A or ATP11C
   Evidence: PMID 25947375

3937. Transport of 1-Hexadecenoylglycerophosphoethanolamine (C16:1 Pe, Delta 9), Vescicular, EC 3.6.3.44, 3.6.3.1
   1-Hexadecenoylglycerophosphoethanolamine (C16:1 Pe, Delta 9) [extracellular] → 1-Hexadecenoylglycerophosphoethanolamine (C16:1 Pe, Delta 9) [cytosol]
   Evidence: PMID 10856719

3938. Transport of 1-Heptadecanoylglycerophosphoethanolamine (C17:0 Pe), EC 3.6.3.1
   ATP [cytosol] + H2O [cytosol] + 1-Heptadecanoylglycerophosphoethanolamine (C17:0 Pe) [cytosol] → ADP [cytosol] + H+ [cytosol] + Pi [cytosol] + 1-Heptadecanoylglycerophosphoethanolamine (C17:0 Pe) [extracellular]
   Genes: ATP11A or ATP11C
   Evidence: PMID 25947375

3939. Transport of 1-Heptadecanoylglycerophosphoethanolamine (C17:0 Pe), Vescicular, EC 3.6.3.44, 3.6.3.1
   1-Heptadecanoylglycerophosphoethanolamine (C17:0 Pe) [extracellular] → 1-Heptadecanoylglycerophosphoethanolamine (C17:0 Pe) [cytosol]
   Evidence: PMID 10856719

3940. 1-Eicosatrienoylglycerophosphoethanolamine (Delta 11, 14, 17), Lpe (20:3), EC 3.6.3.1
   ATP [cytosol] + H2O [cytosol] + 1-Eicosatrienoylglycerophosphoethanolamine (Delta 11, 14, 17), Lpe (20:3) [cytosol] → ADP [cytosol] + H+ [cytosol] + Pi [cytosol] + 1-Eicosatrienoylglycerophosphoethanolamine (Delta 11, 14, 17), Lpe (20:3) [extracellular]
   Genes: ATP11A or ATP11C
   Evidence: PMID 25947375

3941. 1-Eicosatrienoylglycerophosphoethanolamine (Delta 11, 14, 17), Lpe (20:3), Vescicular, EC 3.6.3.44, 3.6.3.1
   1-Eicosatrienoylglycerophosphoethanolamine (Delta 11, 14, 17), Lpe (20:3) [extracellular] → 1-Eicosatrienoylglycerophosphoethanolamine (Delta 11, 14, 17), Lpe (20:3) [cytosol]
   Evidence: PMID 10856719

3942. Transport of 1-Docosahexenoylglyceroethanolamine (Delta 4, 7, 10, 13, 16, 19), Lpe (22:6), EC 3.6.3.1
   ATP [cytosol] + H2O [cytosol] + 1-Docosahexenoylglyceroethanolamine (Delta 4, 7, 10, 13, 16, 19), Lpe (22:6) [cytosol] → ADP [cytosol] + H+ [cytosol] + Pi [cytosol] + 1-Docosahexenoylglyceroethanolamine (Delta 4, 7, 10, 13, 16, 19), Lpe (22:6) [extracellular]
   Genes: ATP11A or ATP11C
   Evidence: PMID 25947375

3943. Transport of 1-Docosahexenoylglyceroethanolamine (Delta 4, 7, 10, 13, 16, 19), Lpe (22:6), Vescicular, EC 3.6.3.44, 3.6.3.1
   1-Docosahexenoylglyceroethanolamine (Delta 4, 7, 10, 13, 16, 19), Lpe (22:6) [extracellular] → 1-Docosahexenoylglyceroethanolamine (Delta 4, 7, 10, 13, 16, 19), Lpe (22:6) [cytosol]
   Evidence: PMID 10856719

3944. Transport of 2-Linoleoylglycerophosphoethanolamine, EC 3.6.3.1
   ATP [cytosol] + H2O [cytosol] + 2-Linoleoylglycerophosphoethanolamine [cytosol] → ADP [cytosol] + H+ [cytosol] + Pi [cytosol] + 2-Linoleoylglycerophosphoethanolamine [extracellular]
   Genes: ATP11A or ATP11C
   Evidence: PMID 25947375

3945. Transport of 2-Linoleoylglycerophosphoethanolamine, Vescicular, EC 3.6.3.44, 3.6.3.1
   2-Linoleoylglycerophosphoethanolamine [extracellular] → 2-Linoleoylglycerophosphoethanolamine [cytosol]
   Evidence: PMID 10856719

3946. Transport of 1-Arachidonoyl-Sn-Glycero-3-Phosphoethanolamine, EC 3.6.3.1
   ATP [cytosol] + H2O [cytosol] + 1-Arachidonoyl-Sn-Glycero-3-Phosphoethanolamine [cytosol] → ADP [cytosol] + H+ [cytosol] + Pi [cytosol] + 1-Arachidonoyl-Sn-Glycero-3-Phosphoethanolamine [extracellular]
   Genes: ATP11A or ATP11C
   Evidence: PMID 25947375

3947. Transport of 1-Arachidonoyl-Sn-Glycero-3-Phosphoethanolamine, Vescicular, EC 3.6.3.44, 3.6.3.1
   1-Arachidonoyl-Sn-Glycero-3-Phosphoethanolamine [extracellular] → 1-Arachidonoyl-Sn-Glycero-3-Phosphoethanolamine [cytosol]
   Evidence: PMID 10856719

3948. Transport of 1-Dihomo-Linolenoylglycerophosphoethanolamine (20:3, Delta 8, 11, 14), EC 3.6.3.1
   ATP [cytosol] + H2O [cytosol] + 1-Dihomo-Linolenoylglycerophosphoethanolamine (20:3, Delta 8, 11, 14) [cytosol] → ADP [cytosol] + H+ [cytosol] + Pi [cytosol] + 1-Dihomo-Linolenoylglycerophosphoethanolamine (20:3, Delta 8, 11, 14) [extracellular]
   Genes: ATP11A or ATP11C
   Evidence: PMID 25947375

3949. Transport of 1-Dihomo-Linolenoylglycerophosphoethanolamine (20:3, Delta 8, 11, 14), Vescicular, EC 3.6.3.44, 3.6.3.1
   1-Dihomo-Linolenoylglycerophosphoethanolamine (20:3, Delta 8, 11, 14) [extracellular] → 1-Dihomo-Linolenoylglycerophosphoethanolamine (20:3, Delta 8, 11, 14) [cytosol]
   Evidence: PMID 10856719

3950. Transport of 1-Linoleoylglycerophosphoethanolamine (Delta 9, 12), EC 3.6.3.1
   ATP [cytosol] + H2O [cytosol] + 1-Linoleoylglycerophosphoethanolamine (Delta 9,12) [cytosol] → ADP [cytosol] + H+ [cytosol] + Pi [cytosol] + 1-Linoleoylglycerophosphoethanolamine (Delta 9,12) [extracellular]
   Genes: ATP11A or ATP11C
   Evidence: PMID 25947375

3951. Transport of 1-Linoleoylglycerophosphoethanolamine (Delta 9, 12), Vescicular, EC 3.6.3.44, 3.6.3.1
   1-Linoleoylglycerophosphoethanolamine (Delta 9,12) [extracellular] → 1-Linoleoylglycerophosphoethanolamine (Delta 9,12) [cytosol]
   Evidence: PMID 10856719

3952. Transport of 1-Palmitoylglycerophosphoethanolamine, EC 3.6.3.1
   ATP [cytosol] + H2O [cytosol] + 1-Palmitoylglycerophosphoethanolamine [cytosol] → ADP [cytosol] + H+ [cytosol] + Pi [cytosol] + 1-Palmitoylglycerophosphoethanolamine [extracellular]
   Genes: ATP11A or ATP11C
   Evidence: PMID 25947375

3953. Transport of 1-Palmitoylglycerophosphoethanolamine, Vescicular, EC 3.6.3.1
   1-Palmitoylglycerophosphoethanolamine [extracellular] → 1-Palmitoylglycerophosphoethanolamine [cytosol]
   Evidence: PMID 10856719

3954. Transport of 1-Oleoylglycerophosphoethanolamine (Delta 9), EC 3.6.3.1
   ATP [cytosol] + H2O [cytosol] + 1-Oleoylglycerophosphoethanolamine (Delta 9) [cytosol] → ADP [cytosol] + H+ [cytosol] + Pi [cytosol] + 1-Oleoylglycerophosphoethanolamine (Delta 9) [extracellular]
   Genes: ATP11A or ATP11C
   Evidence: PMID 25947375

3955. Transport of 1-Oleoylglycerophosphoethanolamine (Delta 9), Vescicular, EC 3.6.3.1
   1-Oleoylglycerophosphoethanolamine (Delta 9) [extracellular] → 1-Oleoylglycerophosphoethanolamine (Delta 9) [cytosol]
   Evidence: PMID 10856719

3956. Transport of 1-Palmitoylglycerophosphocholine, EC 3.6.3.44, 3.6.3.1
   ATP [cytosol] + H2O [cytosol] + 1-Palmitoylglycerophosphocholine [cytosol] → ADP [cytosol] + H+ [cytosol] + Pi [cytosol] + 1-Palmitoylglycerophosphocholine [extracellular]
   Genes: ABCB4 or ATP8B1 or ATP8B2 or ABCA1 or ATP10A
   Evidence: PMID 9070263, 11355874, 25947375 Closed in the default model.

3957. Transport of 1-Palmitoylglycerophosphocholine, Vescicular, EC 3.6.3.44, 3.6.3.1
   1-Palmitoylglycerophosphocholine [extracellular] → 1-Palmitoylglycerophosphocholine [cytosol]
   Evidence: PMID 10856719 Closed in the default model.

3958. Transport of 1-Stearoylglycerophosphoethanolamine, EC 3.6.3.1
   ATP [cytosol] + H2O [cytosol] + 1-Stearoylglycerophosphoethanolamine [cytosol] → ADP [cytosol] + H+ [cytosol] + Pi [cytosol] + 1-Stearoylglycerophosphoethanolamine [extracellular]
   Genes: ATP11A or ATP11C
   Evidence: PMID 25947375

3959. Transport of 1-Stearoylglycerophosphoethanolamine, Vescicular, EC 3.6.3.1
   1-Stearoylglycerophosphoethanolamine [extracellular] → 1-Stearoylglycerophosphoethanolamine [cytosol]
   Evidence: PMID 10856719

3960. Transport of Sphingomyelin (D18:0/24:1)
   Sm (D18:0/24:1), Sphingomyelin [cytosol] → Sm (D18:0/24:1), Sphingomyelin [extracellular] Closed in the default model.

3961. Transport of Sphingomyelin (D18:0/24:1) Vescicular Transport, EC 3.6.3.1
   Sm (D18:0/24:1), Sphingomyelin [extracellular] → Sm (D18:0/24:1), Sphingomyelin [cytosol]
   Evidence: PMID 11581500, 10856719

3962. Transport of Sphingomyelin (D18:0/24:1), Active Transport, EC 3.6.3.44
   ATP [cytosol] + H2O [cytosol] + Sm (D18:0/24:1), Sphingomyelin [cytosol] → ADP [cytosol] + H+ [cytosol] + Pi [cytosol] + Sm (D18:0/24:1), Sphingomyelin [extracellular]
   Genes: ABCB1 or ABCC1

3963. Transport of Sphingomyelin (D18:1/14:0)
   Sm (D18:1/14:0), Sphingomyelin [cytosol] → Sm (D18:1/14:0), Sphingomyelin [extracellular] Closed in the default model.

3964. Transport of Sphingomyelin (D18:1/14:0), Vescicular Transport, EC 3.6.3.1
   Sm (D18:1/14:0), Sphingomyelin [extracellular] → Sm (D18:1/14:0), Sphingomyelin [cytosol]
   Evidence: PMID 11581500, 10856719

3965. Transport of Sphingomyelin (D18:1/14:0), Active Transport, EC 3.6.3.44
   ATP [cytosol] + H2O [cytosol] + Sm (D18:1/14:0), Sphingomyelin [cytosol] → ADP [cytosol] + H+ [cytosol] + Pi [cytosol] + Sm (D18:1/14:0), Sphingomyelin [extracellular]
   Genes: ABCB1 or ABCC1

3966. Transport of Sphingomyelin (D18:1/15:0)
   Sm (D18:1/15:0), Sphingomyelin [cytosol] → Sm (D18:1/15:0), Sphingomyelin [extracellular] Closed in the default model.

3967. Transport of Sphingomyelin (D18:1/15:0), Vescicular Transport, EC 3.6.3.1
   Sm (D18:1/15:0), Sphingomyelin [extracellular] → Sm (D18:1/15:0), Sphingomyelin [cytosol]
   Evidence: PMID 11581500, 10856719

3968. Transport of Sphingomyelin (D18:1/15:0), Active Transport, EC 3.6.3.44
   ATP [cytosol] + H2O [cytosol] + Sm (D18:1/15:0), Sphingomyelin [cytosol] → ADP [cytosol] + H+ [cytosol] + Pi [cytosol] + Sm (D18:1/15:0), Sphingomyelin [extracellular]
   Genes: ABCB1 or ABCC1

3969. Transport of Sphingomyelin (D18:1/16:0)
   Sm (D18:1/16:0), Sphingomyelin [cytosol] → Sm (D18:1/16:0), Sphingomyelin [extracellular] Closed in the default model.

3970. Transport of Sphingomyelin (D18:1/16:0), Vescicular Transport, EC 3.6.3.1
   Sm (D18:1/16:0), Sphingomyelin [extracellular] → Sm (D18:1/16:0), Sphingomyelin [cytosol]
   Evidence: PMID 11581500, 10856719

3971. Transport of Sphingomyelin (D18:1/16:0), Active Transport, EC 3.6.3.44
   ATP [cytosol] + H2O [cytosol] + Sm (D18:1/16:0), Sphingomyelin [cytosol] → ADP [cytosol] + H+ [cytosol] + Pi [cytosol] + Sm (D18:1/16:0), Sphingomyelin [extracellular]
   Genes: ABCB1 or ABCC1

3972. Transport of Sphingomyelin (D18:1/16:1)
   Sm (D18:1/16:1), Sphingomyelin [cytosol] → Sm (D18:1/16:1), Sphingomyelin [extracellular] Closed in the default model.

3973. Transport of Sphingomyelin (D18:1/16:1), Vescicular Transport, EC 3.6.3.1
   Sm (D18:1/16:1), Sphingomyelin [extracellular] → Sm (D18:1/16:1), Sphingomyelin [cytosol]
   Evidence: PMID 11581500, 10856719

3974. Transport of Sphingomyelin (D18:1/16:1), Active Transport, EC 3.6.3.44
   ATP [cytosol] + H2O [cytosol] + Sm (D18:1/16:1), Sphingomyelin [cytosol] → ADP [cytosol] + H+ [cytosol] + Pi [cytosol] + Sm (D18:1/16:1), Sphingomyelin [extracellular]
   Genes: ABCB1 or ABCC1

3975. Transport of Sphingomyelin (D18:1/17:0), EC 2.3.1.13
   Sm (D18:1/17:0), Sphingomyelin [cytosol] → Sm (D18:1/17:0), Sphingomyelin [extracellular] Closed in the default model.

3976. Transport of Sphingomyelin (D18:1/17:0), Vescicular, EC 3.6.3.1
   Sm (D18:1/17:0), Sphingomyelin [extracellular] → Sm (D18:1/17:0), Sphingomyelin [cytosol]
   Evidence: PMID 11581500, 10856719

3977. Transport of Sphingomyelin (D18:1/17:0), Active, EC 3.6.3.44
   ATP [cytosol] + H2O [cytosol] + Sm (D18:1/17:0), Sphingomyelin [cytosol] → ADP [cytosol] + H+ [cytosol] + Pi [cytosol] + Sm (D18:1/17:0), Sphingomyelin [extracellular]
   Genes: ABCB1 or ABCC1

3978. Transport of Sphingomyelin (D18:1/18:0)
   Sm (D18:1/18:0), Sphingomyelin [cytosol] → Sm (D18:1/18:0), Sphingomyelin [extracellular] Closed in the default model.

3979. Transport of Sphingomyelin (D18:1/18:0), Vescicular
   Sm (D18:1/18:0), Sphingomyelin [extracellular] → Sm (D18:1/18:0), Sphingomyelin [cytosol]
   Evidence: PMID 11581500, 10856719

3980. Transport of Sphingomyelin (D18:1/18:0), Active, EC 3.6.3.44
   ATP [cytosol] + H2O [cytosol] + Sm (D18:1/18:0), Sphingomyelin [cytosol] → ADP [cytosol] + H+ [cytosol] + Pi [cytosol] + Sm (D18:1/18:0), Sphingomyelin [extracellular]
   Genes: ABCB1 or ABCC1

3981. Transport of Sphingomyelin (D18:1/18:1)
   Sm (D18:1/18:1), Sphingomyelin [cytosol] → Sm (D18:1/18:1), Sphingomyelin [extracellular] Closed in the default model.

3982. Transport of Sphingomyelin (D18:1/18:1), Vescicular
   Sm (D18:1/18:1), Sphingomyelin [extracellular] → Sm (D18:1/18:1), Sphingomyelin [cytosol]
   Evidence: PMID 11581500, 10856719

3983. Transport of Sphingomyelin (D18:1/18:1), Active, EC 3.6.3.44
   ATP [cytosol] + H2O [cytosol] + Sm (D18:1/18:1), Sphingomyelin [cytosol] → ADP [cytosol] + H+ [cytosol] + Pi [cytosol] + Sm (D18:1/18:1), Sphingomyelin [extracellular]
   Genes: ABCB1 or ABCC1

3984. Transport of Sphingomyelin (D18:1/20:0)
   Sm (D18:1/20:0), Sphingomyelin [cytosol] → Sm (D18:1/20:0), Sphingomyelin [extracellular] Closed in the default model.

3985. Transport of Sphingomyelin (D18:1/20:0), Vescicular
   Sm (D18:1/20:0), Sphingomyelin [extracellular] → Sm (D18:1/20:0), Sphingomyelin [cytosol]
   Evidence: PMID 11581500, 10856719

3986. Transport of Sphingomyelin (D18:1/20:0), Active, EC 3.6.3.44
   ATP [cytosol] + H2O [cytosol] + Sm (D18:1/20:0), Sphingomyelin [cytosol] → ADP [cytosol] + H+ [cytosol] + Pi [cytosol] + Sm (D18:1/20:0), Sphingomyelin [extracellular]
   Genes: ABCB1 or ABCC1

3987. Transport of Sphingomyelin (D18:1/20:1)
   Sm (D18:1/20:1), Sphingomyelin [cytosol] → Sm (D18:1/20:1), Sphingomyelin [extracellular] Closed in the default model.

3988. Transport of Sphingomyelin (D18:1/20:1), Vescicular
   Sm (D18:1/20:1), Sphingomyelin [extracellular] → Sm (D18:1/20:1), Sphingomyelin [cytosol]
   Evidence: PMID 11581500, 10856719

3989. Transport of Sphingomyelin (D18:1/20:1), Active, EC 3.6.3.44
   ATP [cytosol] + H2O [cytosol] + Sm (D18:1/20:1), Sphingomyelin [cytosol] → ADP [cytosol] + H+ [cytosol] + Pi [cytosol] + Sm (D18:1/20:1), Sphingomyelin [extracellular]
   Genes: ABCB1 or ABCC1

3990. Transport of Sphingomyelin (D18:1/21:0)
   Sm (D18:1/21:0), Sphingomyelin [cytosol] → Sm (D18:1/21:0), Sphingomyelin [extracellular] Closed in the default model.

3991. Transport of Sphingomyelin (D18:1/21:0), Vescicular
   Sm (D18:1/21:0), Sphingomyelin [extracellular] → Sm (D18:1/21:0), Sphingomyelin [cytosol]
   Evidence: PMID 11581500, 10856719

3992. Transport of Sphingomyelin (D18:1/21:0), Active, EC 3.6.3.44
   ATP [cytosol] + H2O [cytosol] + Sm (D18:1/21:0), Sphingomyelin [cytosol] → ADP [cytosol] + H+ [cytosol] + Pi [cytosol] + Sm (D18:1/21:0), Sphingomyelin [extracellular]
   Genes: ABCB1 or ABCC1

3993. Transport of Sphingomyelin (D18:1/22:0)
   Sm (D18:1/22:0), Sphingomyelin [cytosol] → Sm (D18:1/22:0), Sphingomyelin [extracellular] Closed in the default model.

3994. Transport of Sphingomyelin (D18:1/22:0), Vescicular Transport
   Sm (D18:1/22:0), Sphingomyelin [extracellular] → Sm (D18:1/22:0), Sphingomyelin [cytosol]
   Evidence: PMID 11581500, 10856719

3995. Transport of Sphingomyelin (D18:1/22:0), Active Transport, EC 3.6.3.44
   ATP [cytosol] + H2O [cytosol] + Sm (D18:1/22:0), Sphingomyelin [cytosol] → ADP [cytosol] + H+ [cytosol] + Pi [cytosol] + Sm (D18:1/22:0), Sphingomyelin [extracellular]
   Genes: ABCB1 or ABCC1

3996. Transport of Sphingomyelin (D18:1/22:1), EC 2.3.1.13
   Sm (D18:1/22:1), Sphingomyelin [cytosol] → Sm (D18:1/22:1), Sphingomyelin [extracellular] Closed in the default model.

3997. Transport of Sphingomyelin (D18:1/22:1), Vescicular
   Sm (D18:1/22:1), Sphingomyelin [extracellular] → Sm (D18:1/22:1), Sphingomyelin [cytosol]
   Evidence: PMID 11581500, 10856719

3998. Transport of Sphingomyelin (D18:1/22:1), Active, EC 3.6.3.44
   ATP [cytosol] + H2O [cytosol] + Sm (D18:1/22:1), Sphingomyelin [cytosol] → ADP [cytosol] + H+ [cytosol] + Pi [cytosol] + Sm (D18:1/22:1), Sphingomyelin [extracellular]
   Genes: ABCB1 or ABCC1

3999. Transport of Sphingomyelin (D18:1/23:0)
   Sm (D18:1/23:0), Sphingomyelin [cytosol] → Sm (D18:1/23:0), Sphingomyelin [extracellular] Closed in the default model.

4000. Transport of Sphingomyelin (D18:1/23:0), Vescicular
   Sm (D18:1/23:0), Sphingomyelin [extracellular] → Sm (D18:1/23:0), Sphingomyelin [cytosol]
   Evidence: PMID 11581500, 10856719

4001. Transport of Sphingomyelin (D18:1/23:0), Active, EC 3.6.3.44
   ATP [cytosol] + H2O [cytosol] + Sm (D18:1/23:0), Sphingomyelin [cytosol] → ADP [cytosol] + H+ [cytosol] + Pi [cytosol] + Sm (D18:1/23:0), Sphingomyelin [extracellular]
   Genes: ABCB1 or ABCC1

4002. Transport of Sphingomyelin (D18:0/24:0)
   Sm (D18:0/24:0), Sphingomyelin [cytosol] → Sm (D18:0/24:0), Sphingomyelin [extracellular] Closed in the default model.

4003. Transport of Sphingomyelin (D18:0/24:0), Vescicular Transport
   Sm (D18:0/24:0), Sphingomyelin [extracellular] → Sm (D18:0/24:0), Sphingomyelin [cytosol]
   Evidence: PMID 11581500, 10856719

4004. Transport of Sphingomyelin (D18:0/24:0), Active Transport, EC 3.6.3.44
   ATP [cytosol] + H2O [cytosol] + Sm (D18:0/24:0), Sphingomyelin [cytosol] → ADP [cytosol] + H+ [cytosol] + Pi [cytosol] + Sm (D18:0/24:0), Sphingomyelin [extracellular]
   Genes: ABCB1 or ABCC1

4005. Transport of Sphingomyelin (D18:0/25:0)
   Sm (D18:0/25:0), Sphingomyelin [cytosol] → Sm (D18:0/25:0), Sphingomyelin [extracellular] Closed in the default model.

4006. Transport of Sphingomyelin (D18:0/25:0), Vescicular Transport
   Sm (D18:0/25:0), Sphingomyelin [extracellular] → Sm (D18:0/25:0), Sphingomyelin [cytosol]
   Evidence: PMID 11581500, 10856719

4007. Transport of Sphingomyelin (D18:0/25:0), Active Transport, EC 3.6.3.44
   ATP [cytosol] + H2O [cytosol] + Sm (D18:0/25:0), Sphingomyelin [cytosol] → ADP [cytosol] + H+ [cytosol] + Pi [cytosol] + Sm (D18:0/25:0), Sphingomyelin [extracellular]
   Genes: ABCB1 or ABCC1

4008. Transport of 2-Hydroxy-Isocaproate, Extracellular, Uptake, EC 3.6.3.44
   2-Hydroxy-Isocaproate [extracellular] → 2-Hydroxy-Isocaproate [cytosol] Closed in the default model.

4009. Transport of 2-Hydroxy-Isocaproate, Extracellular, Secretion
   2-Hydroxy-Isocaproate [cytosol] → 2-Hydroxy-Isocaproate [extracellular] Closed in the default model.

4010. Facilitated Diffusion via Aquaporin into Extracellular Space, EC 3.6.3.44
   methylamine [cytosol] ⇌ methylamine [extracellular]
   Genes: AQP8
   Evidence: PMID 15948717

4011. Transport via Proton Antiport (Ammonium Transporter Rh Type C Or Type B) into Extracellular Space
   H+ [cytosol] + methylamine [extracellular] → H+ [extracellular] + methylamine [cytosol]
   Genes: RHBG or RHCG Closed in the default model.

4012. Uptake via Octn2 Transporter into Extracellular Space
   Na+ [extracellular] + hexadecenoylcarnitine(9) [extracellular] → hexadecenoylcarnitine(9) [cytosol] + Na+ [cytosol]
   Genes: SLC1A5 or SLC22A5
   Evidence: PMID 9685390, 11306651 Closed in the default model.

4013. Passive Diffusion into Extracellular Space
   hexadecenoylcarnitine(9) [cytosol] ⇌ hexadecenoylcarnitine(9) [extracellular]
   Evidence: PMID 26037250

4014. Transport As Vitamin D
   calcitriol [extracellular] → calcitriol [cytosol]
   Genes: NPC1L1 or SCARB1 or CD36

4015. Assumed Passive Diffusion into Extracellular Space
   calcitriol [cytosol] → calcitriol [extracellular] Closed in the default model.

4016. Transport of Apo B, Extracellular
   apoB100 [cytosol] → apoB100 [extracellular] Closed in the default model.

4017. Transport of Apo B, Extracellular
   apoB100 [extracellular] → apoB100 [cytosol] Closed in the default model.

4018. Transport of Apo C1, Extracellular
   apoC1 [cytosol] → apoC1 [extracellular]

4019. Transport of Apo C1, Extracellular
   apoC1 [extracellular] → apoC1 [cytosol] Closed in the default model.

4020. Transport of Apo C2, Extracellular
   apoC2 [cytosol] → apoC2 [extracellular] Closed in the default model.

4021. Transport of Apo C2, Extracellular
   apoC2 [extracellular] → apoC2 [cytosol] Closed in the default model.

4022. Transport of Apo C3, Extracellular
   apoC3 [cytosol] → apoC3 [extracellular] Closed in the default model.

4023. Transport of Apo C3, Extracellular
   apoC3 [extracellular] → apoC3 [cytosol] Closed in the default model.

4024. Transport of Apo E, Extracellular
   apoE [cytosol] → apoE [extracellular]

4025. Transport of Apo E, Extracellular
   apoE [extracellular] → apoE [cytosol] Closed in the default model.

4026. MAR10082
   ATP [cytosol] + H2O [cytosol] + omega-muricholic acid [cytosol] → ADP [cytosol] + H+ [cytosol] + Pi [cytosol] + omega-muricholic acid [extracellular]
   Genes: ABCB11 or ABCC3
   Evidence: PMID 17404808, 19498215

4027. MAR10118
   2 Na+ [extracellular] + omega-muricholic acid [extracellular] → 2 Na+ [cytosol] + omega-muricholic acid [cytosol]
   Genes: SLC10A1
   Evidence: PMID 17404808, 19498215

4028. MAR10103
   ATP [cytosol] + H2O [cytosol] + hyocholic acid [cytosol] → ADP [cytosol] + H+ [cytosol] + Pi [cytosol] + hyocholic acid [extracellular]
   Genes: ABCB11 or ABCC3
   Evidence: PMID 17404808, 19498215

4029. MAR10119
   2 Na+ [extracellular] + hyocholic acid [extracellular] → 2 Na+ [cytosol] + hyocholic acid [cytosol]
   Genes: SLC10A1
   Evidence: PMID 17404808, 19498215

4030. MAR10110
   ATP [cytosol] + H2O [cytosol] + dehydrocholic acid [cytosol] → ADP [cytosol] + H+ [cytosol] + Pi [cytosol] + dehydrocholic acid [extracellular]
   Genes: ABCB11 or ABCC3
   Evidence: PMID 17404808, 19498215

4031. MAR10120
   2 Na+ [extracellular] + dehydrocholic acid [extracellular] → 2 Na+ [cytosol] + dehydrocholic acid [cytosol]
   Genes: SLC10A1
   Evidence: PMID 17404808, 19498215

4032. MAR10125
   ATP [cytosol] + H2O [cytosol] + tauro-hyodeoxycholic acid [cytosol] → ADP [cytosol] + H+ [cytosol] + Pi [cytosol] + tauro-hyodeoxycholic acid [extracellular]
   Genes: ABCB11 or ABCC3
   Evidence: PMID 17404808, 19498215

4033. MAR10127
   2 Na+ [extracellular] + tauro-hyodeoxycholic acid [extracellular] → 2 Na+ [cytosol] + tauro-hyodeoxycholic acid [cytosol]
   Genes: SLC10A1
   Evidence: PMID 17404808, 19498215

Boundary reactions, extracellular, both ways: lathosterol.

Subsystem: Transport reactions